ROS detoxification in Escherichia coli H591
Subsystem of AGORA2 Escherichia coli H591, a genome-scale metabolic model of Escherichia coli H591, version 2.01. It holds 3 reactions and 9 genes.

1. Superoxide Dismutase, EC 1.15.1.1
   2 H+ + 2 superoxide -> Hydrogen peroxide + O2  (cytosol)
   Genes: ECPG_RS03645 or (ECPG_RS15150 or WP_000007283.1) or ECPG_RS15215 or WP_001297064.1 or WP_001296937.1

2. hydrogen peroxide reductase (thioredoxin), EC 1.11.1.7
   Hydrogen peroxide + Reduced thioredoxin -> 2 H2O + Oxidized thioredoxin  (cytosol)
   Genes: ECPG_RS04305

3. Hydrogen-Peroxide:Hydrogen-Peroxide Oxidoreductase Ec:1.11.1.6
   2 Hydrogen peroxide -> 2 H2O + O2  (cytosol)
   Genes: (ECPG_RS03470 or ECPG_RS14790) or (ECPG_RS14790 or ECPG_RS03470)

Genes: ECPG_RS03645, ECPG_RS15150, WP_000007283.1, ECPG_RS15215, WP_001297064.1, WP_001296937.1, ECPG_RS04305, ECPG_RS03470, ECPG_RS14790